Pathway: Biosynthesis of secondary metabolites - Komagataeibacter rhaeticus (part 2 of 2)
KEGG pathway kre01110
Organism: Komagataeibacter rhaeticus (Prokaryotes > Bacteria > Alphaproteobacteria > Komagataeibacter)
Derived from the reference map by orthology, which does not show that the pathway is active here.

Further reactions
- cis-beta-D-Glucosyl-2-hydroxycinnamate <=> cis-2-Hydroxycinnamate. cis-beta-D-Glucosyl-2-hydroxycinnamate + H2O <=> cis-2-Hydroxycinnamate + D-Glucose (R04998, EC 3.2.1.21). Catalysed by beta-glucosidase: GWK63_02550, GWK63_03190, GWK63_14005.
- Acetaldehyde <=> Acetate. Acetaldehyde + NADP+ + H2O <=> Acetate + NADPH + H+ (R00711, EC 1.2.1.-). Catalysed by aldehyde dehydrogenase: GWK63_11770.
- Malonyl-CoA <=> Dodecanoyl-[acyl-carrier protein]. Malonyl-CoA + Acetyl-CoA <=> Dodecanoyl-[acyl-carrier protein] (R11671). Catalysed by 3-oxoacyl-[acyl-carrier protein] reductase: fabG (GWK63_05300), GWK63_08940, GWK63_15890; enoyl-[acyl-carrier protein] reductase I: fabI (GWK63_08745); [acyl-carrier-protein] S-malonyltransferase: fabD.
- L-Aspartate <=> Oxaloacetate. L-Aspartate + 2-Oxoglutarate <=> Oxaloacetate + L-Glutamate (R00355, EC 2.6.1.1). Catalysed by aspartate aminotransferase: GWK63_05885, GWK63_10625, GWK63_10630.
- Pyruvate <=> Phosphoenolpyruvate. ATP + Pyruvate <=> ADP + Phosphoenolpyruvate (R00200, EC 2.7.1.40). Catalysed by pyruvate kinase: pyk (GWK63_14355).
- Pyruvate <=> Acetyl-CoA. Pyruvate + CoA + NAD+ <=> Acetyl-CoA + CO2 + NADH + H+ (R00209, EC 1.2.1.104). Catalysed by pyruvate dehydrogenase E1 component subunit alpha: pdhA (GWK63_09530); pyruvate dehydrogenase E1 component subunit beta: GWK63_09525; dihydrolipoyl dehydrogenase: GWK63_00860, lpdA; pyruvate dehydrogenase E2 component (dihydrolipoyllysine-residue acetyltransferase): GWK63_04825, GWK63_09520.
- 3,4-Dihydroxy-L-phenylalanine <=> Dopamine. 3,4-Dihydroxy-L-phenylalanine <=> Dopamine + CO2 (R02080, EC 4.1.1.28). Catalysed by aromatic-L-amino-acid/L-tryptophan decarboxylase: GWK63_08430.
- Dopamine <=> 3,4-Dihydroxyphenylacetaldehyde. Dopamine + H2O + Oxygen <=> 3,4-Dihydroxyphenylacetaldehyde + Ammonia + Hydrogen peroxide (R04300, EC 1.4.3.4). Catalysed by monoamine oxidase: GWK63_06380.
- L-Tyrosine <=> 3-(4-Hydroxyphenyl)pyruvate. L-Tyrosine + 2-Oxoglutarate <=> 3-(4-Hydroxyphenyl)pyruvate + L-Glutamate (R00734, EC 2.6.1.1, 2.6.1.9). Catalysed by aspartate aminotransferase: GWK63_05885, GWK63_10625, GWK63_10630; histidinol-phosphate aminotransferase: GWK63_01280.
- L-Tyrosine <=> Tyramine. L-Tyrosine <=> Tyramine + CO2 (R00736, EC 4.1.1.28). Catalysed by aromatic-L-amino-acid/L-tryptophan decarboxylase: GWK63_08430.
- Dimethylallyl diphosphate <=> tRNA containing 6-isopentenyladenosine. Dimethylallyl diphosphate + tRNA adenine <=> Diphosphate + tRNA containing 6-isopentenyladenosine (R01122, EC 2.5.1.75). Catalysed by tRNA dimethylallyltransferase: miaA (GWK63_14190).
- Dimethylallyl diphosphate <=> 1-Hydroxy-2-methyl-2-butenyl 4-diphosphate. Dimethylallyl diphosphate + 2 Oxidized ferredoxin + H2O <=> 1-Hydroxy-2-methyl-2-butenyl 4-diphosphate + 2 Reduced ferredoxin + 2 H+ (R08210, EC 1.17.7.4). Catalysed by 4-hydroxy-3-methylbut-2-en-1-yl diphosphate reductase: ispH.
- Menaquinone <=> Menaquinol. Menaquinone + H+ + NADH <=> Menaquinol + NAD+ (R02964, EC 1.6.5.2). Catalysed by NAD(P)H dehydrogenase (quinone): GWK63_08010; NAD(P)H dehydrogenase (quinone): wrbA (GWK63_06820).
- 2,3-Dihydroxybenzoate <=> Enterochelin. 6 ATP + 3 2,3-Dihydroxybenzoate + 3 L-Serine <=> Enterochelin + 6 AMP + 6 Diphosphate (R07644, EC 6.3.2.14). Catalysed by L-serine---[L-seryl-carrier protein] ligase: GWK63_15865.
- Phylloquinol <=> Phylloquinone. Phylloquinone + NADH + H+ <=> Phylloquinol + NAD+ (R03816, EC 1.6.5.2). Catalysed by NAD(P)H dehydrogenase (quinone): GWK63_08010; NAD(P)H dehydrogenase (quinone): wrbA.
- (S)-2-Acetolactate <=> (R)-Acetoin. (S)-2-Acetolactate <=> (R)-Acetoin + CO2 (R02948, EC 4.1.1.5). Catalysed by acetolactate decarboxylase: budA (GWK63_12935).
- 2-Oxoglutarate <=> Succinyl-CoA. 2-Oxoglutarate + CoA + NAD+ <=> Succinyl-CoA + CO2 + NADH + H+ (R08549, EC 1.2.1.105). Catalysed by 2-oxoglutarate dehydrogenase E1 component: GWK63_00850; dihydrolipoyl dehydrogenase: GWK63_00860, lpdA; 2-oxoglutarate dehydrogenase E2 component (dihydrolipoamide succinyltransferase): odhB (GWK63_00855).
- L-Glutamate <=> 2-Oxoglutarate. 2 L-Glutamate + NADP+ <=> L-Glutamine + 2-Oxoglutarate + NADPH + H+ (R00114, EC 1.4.1.13). Catalysed by glutamate synthase (NADPH) large chain: gltB (GWK63_03705); glutamate synthase (NADPH) small chain: GWK63_03700.
- L-Glutamate <=> L-Glutamyl 5-phosphate. ATP + L-Glutamate <=> ADP + L-Glutamyl 5-phosphate (R00239, EC 2.7.2.11). Catalysed by glutamate 5-kinase: GWK63_09870.
- L-Glutamate <=> N-Acetyl-L-glutamate. Acetyl-CoA + L-Glutamate <=> CoA + N-Acetyl-L-glutamate (R00259, EC 2.3.1.1). Catalysed by glutamate N-acetyltransferase / amino-acid N-acetyltransferase: argJ (GWK63_12770).
- N-Acetyl-L-glutamate <=> N-Acetyl-L-glutamate 5-phosphate. ATP + N-Acetyl-L-glutamate <=> ADP + N-Acetyl-L-glutamate 5-phosphate (R02649, EC 2.7.2.8). Catalysed by acetylglutamate kinase: argB (GWK63_03615).
- Uroporphyrinogen I <=> Coproporphyrinogen I. Uroporphyrinogen I <=> Coproporphyrinogen I + 4 CO2 (R04972, EC 4.1.1.37). Catalysed by uroporphyrinogen decarboxylase: GWK63_14615.
- Heme <=> Heme O. Heme + H2O + trans,trans-Farnesyl diphosphate <=> Heme O + Diphosphate (R07411, EC 2.5.1.141). Catalysed by heme o synthase: GWK63_03750.
- Heme O <=> Heme A. Heme O + H2O + 2 Acceptor <=> Heme A + 2 Reduced acceptor (R07412, EC 1.17.99.9). Catalysed by heme a synthase: GWK63_00540.
- 3-Phospho-D-glycerate <=> 3-Phospho-D-glyceroyl phosphate. ATP + 3-Phospho-D-glycerate <=> ADP + 3-Phospho-D-glyceroyl phosphate (R01512, EC 2.7.2.3). Catalysed by phosphoglycerate kinase: GWK63_02945.
- 3-Phospho-D-glycerate <=> 3-Phosphonooxypyruvate. 3-Phospho-D-glycerate + NAD+ <=> 3-Phosphonooxypyruvate + NADH + H+ (R01513, EC 1.1.1.95). Catalysed by D-3-phosphoglycerate dehydrogenase / 2-oxoglutarate reductase: GWK63_07150, serA (GWK63_08355).
- L-Serine <=> Pyruvate. L-Serine <=> Pyruvate + Ammonia (R00220, EC 4.3.1.19). Catalysed by threonine dehydratase: GWK63_10920.
- L-Serine <=> O-Phospho-L-serine. O-Phospho-L-serine + H2O <=> L-Serine + Orthophosphate (R00582, EC 3.1.3.3). Catalysed by phosphoserine phosphatase: serB (GWK63_14195).
- O-Phospho-L-serine <=> 3-Phosphonooxypyruvate. O-Phospho-L-serine + 2-Oxoglutarate <=> 3-Phosphonooxypyruvate + L-Glutamate (R04173, EC 2.6.1.52). Catalysed by phosphoserine aminotransferase: GWK63_03125.
- L-Cystathionine <=> L-Homocysteine. L-Cystathionine + H2O <=> L-Homocysteine + Ammonia + Pyruvate (R01286, EC 4.4.1.13). Catalysed by cysteine-S-conjugate beta-lyase: metC (GWK63_09400).
- L-Homocysteine <=> L-Methionine. 5-Methyltetrahydrofolate + L-Homocysteine <=> Tetrahydrofolate + L-Methionine (R00946, EC 2.1.1.13). Catalysed by 5-methyltetrahydrofolate--homocysteine methyltransferase: metH (GWK63_01090).
- 2-(2'-Methylthio)ethylmalic acid <=> 3-(2'-Methylthio)ethylmalic acid (R08620, EC 4.2.1.170). Catalysed by 3-isopropylmalate/(R)-2-methylmalate dehydratase large subunit: leuC.
- 2-Oxo-5-methylthiopentanoic acid <=> Homomethionine. 2-Oxo-5-methylthiopentanoic acid + L-Amino acid <=> Homomethionine + 2-Oxo acid (R08622, EC 2.6.1.-). Catalysed by branched-chain amino acid aminotransferase: GWK63_00975, GWK63_14550.
- D-Glycerate <=> 2-Phospho-D-glycerate. D-Glycerate + ATP <=> 2-Phospho-D-glycerate + ADP (R08572, EC 2.7.1.165). Catalysed by glycerate 2-kinase: GWK63_02990.
- 2-Phospho-D-glycerate <=> Phosphoenolpyruvate. 2-Phospho-D-glycerate <=> Phosphoenolpyruvate + H2O (R00658, EC 4.2.1.11). Catalysed by enolase 1/2/3: eno (GWK63_08615).
- 2-Phospho-D-glycerate <=> 3-Phospho-D-glycerate (R01518, EC 5.4.2.12). Catalysed by 2,3-bisphosphoglycerate-independent phosphoglycerate mutase: GWK63_10935.
- Ammonia <=> L-Glutamine. L-Glutamine + H2O <=> L-Glutamate + Ammonia (R00256, EC 3.5.1.2, 6.3.5.5). Catalysed by carbamoyl-phosphate synthase large subunit: carB; carbamoyl-phosphate synthase small subunit: carA; phosphoribosylformylglycinamidine synthase subunit PurQ / glutaminase: purQ (GWK63_09450).
- L-Proline <=> (S)-1-Pyrroline-5-carboxylate. L-Proline + NAD+ <=> (S)-1-Pyrroline-5-carboxylate + NADH + H+ (R01248, EC 1.5.1.2). Catalysed by pyrroline-5-carboxylate reductase: GWK63_01760.
- L-Proline <=> (S)-1-Pyrroline-5-carboxylate. L-Proline + NADP+ <=> (S)-1-Pyrroline-5-carboxylate + NADPH + H+ (R01251, EC 1.5.1.2). Catalysed by pyrroline-5-carboxylate reductase: GWK63_01760.
- ATP + Glycerol <=> ADP + sn-Glycerol 3-phosphate (R00847, EC 2.7.1.30). Catalysed by glycerol kinase: glpK (GWK63_05795), glpK (GWK63_06200).
- ATP + Glycerone <=> ADP + Glycerone phosphate (R01011, EC 2.7.1.29). Catalysed by triose/dihydroxyacetone kinase / FAD-AMP lyase (cyclizing): dhaL (GWK63_14835).
- Phosphatidate <=> CDP-diacylglycerol. CDP-diacylglycerol + H2O <=> CMP + Phosphatidate (R01797, EC 3.6.1.26). Catalysed by CDP-diacylglycerol pyrophosphatase: GWK63_06510.
- CDP-diacylglycerol <=> Phosphatidylserine. CDP-diacylglycerol + L-Serine <=> CMP + Phosphatidylserine (R01800, EC 2.7.8.8). Catalysed by CDP-diacylglycerol---serine O-phosphatidyltransferase: GWK63_10765.
- Phosphatidylserine <=> Phosphatidylethanolamine. Phosphatidylserine <=> Phosphatidylethanolamine + CO2 (R02055, EC 4.1.1.65). Catalysed by phosphatidylserine decarboxylase: GWK63_10760.
- Phosphatidate <=> CDP-diacylglycerol. CTP + Phosphatidate <=> Diphosphate + CDP-diacylglycerol (R01799, EC 2.7.7.41). Catalysed by phosphatidate cytidylyltransferase: GWK63_03535.
- Phosphatidate <=> 1-Acyl-sn-glycerol 3-phosphate. Phosphatidate + CoA <=> 1-Acyl-sn-glycerol 3-phosphate + Acyl-CoA (R02241, EC 2.3.1.51). Catalysed by 1-acyl-sn-glycerol-3-phosphate acyltransferase: GWK63_10735.
- Phosphatidylcholine <=> 1,2-Diacyl-sn-glycerol. Phosphatidylcholine + H2O <=> 1,2-Diacyl-sn-glycerol + Choline phosphate (R01312, EC 3.1.4.3). Catalysed by phospholipase C: GWK63_05735, GWK63_11890.
- 1,2-Diacyl-sn-glycerol <=> Phosphatidate. ATP + 1,2-Diacyl-sn-glycerol <=> ADP + Phosphatidate (R02240, EC 2.7.1.107). Catalysed by diacylglycerol kinase (ATP): GWK63_06075.
- Phosphatidylethanolamine <=> 1,2-Diacyl-sn-glycerol. Phosphatidylethanolamine + H2O <=> 1,2-Diacyl-sn-glycerol + Ethanolamine phosphate (R02052, EC 3.1.4.3). Catalysed by phospholipase C: GWK63_05735, GWK63_11890.
- Phosphatidylethanolamine <=> Phosphatidyl-N-methylethanolamine. S-Adenosyl-L-methionine + Phosphatidylethanolamine <=> S-Adenosyl-L-homocysteine + Phosphatidyl-N-methylethanolamine (R02056, EC 2.1.1.17). Catalysed by phosphatidylethanolamine/phosphatidyl-N-methylethanolamine N-methyltransferase: GWK63_03740.
- Phosphatidyl-N-methylethanolamine <=> Phosphatidyl-N-dimethylethanolamine. S-Adenosyl-L-methionine + Phosphatidyl-N-methylethanolamine <=> S-Adenosyl-L-homocysteine + Phosphatidyl-N-dimethylethanolamine (R03424, EC 2.1.1.71). Catalysed by phosphatidylethanolamine/phosphatidyl-N-methylethanolamine N-methyltransferase: GWK63_03740.
- Phosphatidyl-N-dimethylethanolamine <=> Phosphatidylcholine. S-Adenosyl-L-methionine + Phosphatidyl-N-dimethylethanolamine <=> S-Adenosyl-L-homocysteine + Phosphatidylcholine (R01320, EC 2.1.1.71). Catalysed by phosphatidylethanolamine/phosphatidyl-N-methylethanolamine N-methyltransferase: GWK63_03740.
- ADP <=> ATP. ATP + NDP <=> ADP + Nucleoside triphosphate (R00331, EC 2.7.4.6). Catalysed by nucleoside-diphosphate kinase: ndk (GWK63_04060).
- L-Glutamate 5-semialdehyde <=> L-Glutamyl 5-phosphate. L-Glutamate 5-semialdehyde + Orthophosphate + NADP+ <=> L-Glutamyl 5-phosphate + NADPH + H+ (R03313, EC 1.2.1.41). Catalysed by glutamate-5-semialdehyde dehydrogenase: GWK63_01825.
- N-Acetyl-L-glutamate 5-semialdehyde <=> N-Acetyl-L-glutamate 5-phosphate. N-Acetyl-L-glutamate 5-semialdehyde + Orthophosphate + NADP+ <=> N-Acetyl-L-glutamate 5-phosphate + NADPH + H+ (R03443, EC 1.2.1.38). Catalysed by N-acetyl-gamma-glutamyl-phosphate reductase: argC (GWK63_03115).
- L-Ornithine <=> Putrescine. L-Ornithine <=> Putrescine + CO2 (R00670, EC 4.1.1.17). Catalysed by ornithine decarboxylase: GWK63_00590.
- S-Adenosylmethioninamine + Putrescine <=> Spermidine. S-Adenosylmethioninamine + Putrescine <=> 5'-Methylthioadenosine + Spermidine (R01920, EC 2.5.1.16). Catalysed by spermidine synthase: speE (GWK63_02865).
- sn-Glycerol 3-phosphate <=> Glycerone phosphate. sn-Glycerol 3-phosphate + NAD+ <=> Glycerone phosphate + NADH + H+ (R00842, EC 1.1.1.94). Catalysed by glycerol-3-phosphate dehydrogenase (NAD(P)+): GWK63_03815.
- sn-Glycerol 3-phosphate <=> Glycerone phosphate. sn-Glycerol 3-phosphate + NADP+ <=> Glycerone phosphate + NADPH + H+ (R00844, EC 1.1.1.94). Catalysed by glycerol-3-phosphate dehydrogenase (NAD(P)+): GWK63_03815.
- sn-Glycerol 3-phosphate <=> Glycerone phosphate. sn-Glycerol 3-phosphate + FAD <=> Glycerone phosphate + FADH2 (R00848, EC 1.1.5.3). Catalysed by glycerol-3-phosphate dehydrogenase: glpD (GWK63_06195).
- sn-Glycerol 3-phosphate <=> 1-Acyl-sn-glycerol 3-phosphate. Acyl phosphate + sn-Glycerol 3-phosphate <=> 1-Acyl-sn-glycerol 3-phosphate + Orthophosphate (R12241, EC 2.3.1.275). Catalysed by acyl phosphate:glycerol-3-phosphate acyltransferase: plsY (GWK63_12140).
- D-Ribulose 5-phosphate <=> D-Xylulose 5-phosphate (R01529, EC 5.1.3.1). Catalysed by ribulose-phosphate 3-epimerase: GWK63_02590.
- 2-Polyprenyl-6-methoxyphenol <=> 2-Polyprenyl-6-methoxy-1,4-benzoquinone. 2-Polyprenyl-6-methoxyphenol + Oxygen <=> 2-Polyprenyl-6-methoxy-1,4-benzoquinone + H2O (R08773, EC 1.14.13.-). Catalysed by 2-octaprenyl-6-methoxyphenol hydroxylase: GWK63_02730.
- 2-Polyprenyl-6-methoxy-1,4-benzoquinone <=> 2-Polyprenyl-3-methyl-6-methoxy-1,4-benzoquinone. 2-Polyprenyl-6-methoxy-1,4-benzoquinone + S-Adenosyl-L-methionine <=> 2-Polyprenyl-3-methyl-6-methoxy-1,4-benzoquinone + S-Adenosyl-L-homocysteine (R08774). Catalysed by demethylmenaquinone methyltransferase / 2-methoxy-6-polyprenyl-1,4-benzoquinol methylase: GWK63_05085.
- D-Fructose 1,6-bisphosphate <=> Glycerone phosphate + D-Glyceraldehyde 3-phosphate (R01068, EC 4.1.2.13). Catalysed by fructose-bisphosphate aldolase, class I: GWK63_05905; fructose-bisphosphate aldolase, class II: fbaA (GWK63_06210).
- D-Glyceraldehyde 3-phosphate <=> Glycerone phosphate (R01015, EC 5.3.1.1). Catalysed by triosephosphate isomerase (TIM): GWK63_09570.
- D-Glyceraldehyde 3-phosphate <=> 3-Phospho-D-glyceroyl phosphate. D-Glyceraldehyde 3-phosphate + Orthophosphate + NAD+ <=> 3-Phospho-D-glyceroyl phosphate + NADH + H+ (R01061, EC 1.2.1.12). Catalysed by glyceraldehyde 3-phosphate dehydrogenase (phosphorylating): gap (GWK63_02950).
- D-Glyceraldehyde 3-phosphate + D-Fructose 6-phosphate <=> D-Erythrose 4-phosphate + D-Xylulose 5-phosphate. D-Fructose 6-phosphate + D-Glyceraldehyde 3-phosphate <=> D-Erythrose 4-phosphate + D-Xylulose 5-phosphate (R01067, EC 2.2.1.1). Catalysed by transketolase: tkt (GWK63_01295), GWK63_02955, tkt (GWK63_14820), tkt (GWK63_15880).
- D-Glyceraldehyde 3-phosphate + Sedoheptulose 7-phosphate <=> D-Xylulose 5-phosphate + D-Ribose 5-phosphate. Sedoheptulose 7-phosphate + D-Glyceraldehyde 3-phosphate <=> D-Ribose 5-phosphate + D-Xylulose 5-phosphate (R01641, EC 2.2.1.1). Catalysed by transketolase: tkt, GWK63_02955.
- D-Ribose 5-phosphate <=> 5-Phospho-alpha-D-ribose 1-diphosphate. ATP + D-Ribose 5-phosphate <=> AMP + 5-Phospho-alpha-D-ribose 1-diphosphate (R01049, EC 2.7.6.1). Catalysed by ribose-phosphate pyrophosphokinase: GWK63_01800.
- D-Ribose 5-phosphate <=> D-Ribulose 5-phosphate (R01056, EC 5.3.1.6). Catalysed by ribose 5-phosphate isomerase A: rpiA (GWK63_01330); ribose 5-phosphate isomerase B: rpiB (GWK63_14840).
- D-Glyceraldehyde 3-phosphate + Sedoheptulose 7-phosphate <=> D-Erythrose 4-phosphate + D-Fructose 6-phosphate. Sedoheptulose 7-phosphate + D-Glyceraldehyde 3-phosphate <=> D-Erythrose 4-phosphate + D-Fructose 6-phosphate (R08575, EC 2.2.1.2). Catalysed by transaldolase: tal (GWK63_14815); transaldolase / glucose-6-phosphate isomerase: GWK63_01300.
- D-Fructose 6-phosphate <=> D-Fructose 1,6-bisphosphate. D-Fructose 1,6-bisphosphate + H2O <=> D-Fructose 6-phosphate + Orthophosphate (R00762, EC 3.1.3.11). Catalysed by fructose-1,6-bisphosphatase II / sedoheptulose-1,7-bisphosphatase: glpX (GWK63_06205).
- 2-Oxoadipate <=> Glutaryl-CoA. 2-Oxoadipate + CoA + NAD+ <=> Glutaryl-CoA + CO2 + NADH + H+ (R01933, EC 1.2.1.-). Catalysed by dihydrolipoyl dehydrogenase: GWK63_00860, lpdA; 2-oxoglutarate dehydrogenase E2 component (dihydrolipoamide succinyltransferase): odhB.
- Indole <=> L-Tryptophan. L-Serine + Indole <=> L-Tryptophan + H2O (R00674, EC 4.2.1.20). Catalysed by tryptophan synthase alpha chain: GWK63_00185; tryptophan synthase beta chain: trpB.
- S-Adenosyl-L-methionine <=> S-Adenosylmethioninamine. S-Adenosyl-L-methionine + H+ <=> S-Adenosylmethioninamine + CO2 (R00178, EC 4.1.1.50). Catalysed by S-adenosylmethionine decarboxylase: speD (GWK63_02860).
- Urea-1-carboxylate <=> CO2. Urea-1-carboxylate + H2O <=> 2 CO2 + 2 Ammonia (R00005, EC 3.5.1.54). Catalysed by allophanate hydrolase: atzF (GWK63_09720).
- Prephenate <=> 3-(4-Hydroxyphenyl)pyruvate. Prephenate + NAD+ <=> 3-(4-Hydroxyphenyl)pyruvate + CO2 + NADH + H+ (R01728, EC 1.3.1.12). Catalysed by cyclohexadieny/prephenate dehydrogenase: GWK63_14350.
- Isocitrate <=> 2-Oxoglutarate. Isocitrate + NAD+ <=> 2-Oxoglutarate + CO2 + NADH + H+ (R00709, EC 1.1.1.41). Catalysed by isocitrate dehydrogenase (NAD+): GWK63_04160.
- Isocitrate <=> Oxalosuccinate. Isocitrate + NADP+ <=> Oxalosuccinate + NADPH + H+ (R01899, EC 1.1.1.42). Catalysed by isocitrate dehydrogenase: GWK63_13690.
- Oxalosuccinate <=> 2-Oxoglutarate. Oxalosuccinate <=> 2-Oxoglutarate + CO2 (R00268, EC 1.1.1.42). Catalysed by isocitrate dehydrogenase: GWK63_13690.
- (S)-Malate <=> Oxaloacetate. (S)-Malate + Quinone <=> Oxaloacetate + Hydroquinone (R00361, EC 1.1.5.4). Catalysed by malate dehydrogenase (quinone): GWK63_03475.
- (S)-Malate <=> Fumarate. (S)-Malate <=> Fumarate + H2O (R01082, EC 4.2.1.2). Catalysed by fumarate hydratase, class I: GWK63_01175; fumarate hydratase, class II: fumC (GWK63_13945).
- D-Glucose 1-phosphate <=> ADP-glucose. ADP-glucose + H2O <=> AMP + D-Glucose 1-phosphate (R00951, EC 3.6.1.21). Catalysed by ADP-sugar diphosphatase: GWK63_07270.
- D-Glucose 1-phosphate <=> alpha-D-Glucose 6-phosphate (R00959, EC 5.4.2.2). Catalysed by phosphoglucomutase: GWK63_08290.
- alpha-D-Glucose 6-phosphate <=> beta-D-Glucose 6-phosphate (R02739, EC 5.3.1.9). Catalysed by transaldolase / glucose-6-phosphate isomerase: GWK63_01300.
- beta-D-Glucose 6-phosphate <=> D-Glucono-1,5-lactone 6-phosphate. beta-D-Glucose 6-phosphate + NADP+ <=> D-Glucono-1,5-lactone 6-phosphate + NADPH + H+ (R02736, EC 1.1.1.363, 1.1.1.49). Catalysed by glucose-6-phosphate 1-dehydrogenase: GWK63_00820, GWK63_01310, zwf (GWK63_09885).
- D-Glucono-1,5-lactone 6-phosphate <=> 6-Phospho-D-gluconate. D-Glucono-1,5-lactone 6-phosphate + H2O <=> 6-Phospho-D-gluconate (R02035, EC 3.1.1.31). Catalysed by 6-phosphogluconolactonase: pgl (GWK63_01325); 6-phosphogluconolactonase: GWK63_08515.
- 6-Phospho-D-gluconate <=> D-Ribulose 5-phosphate. 6-Phospho-D-gluconate + NADP+ <=> D-Ribulose 5-phosphate + CO2 + NADPH + H+ (R01528, EC 1.1.1.44). Catalysed by 6-phosphogluconate dehydrogenase: gnd (GWK63_01305).
- 6-Phospho-D-gluconate <=> D-Ribulose 5-phosphate. 6-Phospho-D-gluconate + NAD+ <=> D-Ribulose 5-phosphate + CO2 + NADH + H+ (R10221, EC 1.1.1.343). Catalysed by 6-phosphogluconate dehydrogenase: gnd.
- beta-D-Glucose 6-phosphate <=> D-Glucono-1,5-lactone 6-phosphate. beta-D-Glucose 6-phosphate + NAD+ <=> D-Glucono-1,5-lactone 6-phosphate + NADH + H+ (R10907, EC 1.1.1.363). Catalysed by glucose-6-phosphate 1-dehydrogenase: GWK63_00820, GWK63_01310, zwf.
- alpha-D-Glucose 6-phosphate <=> beta-D-Fructose 6-phosphate (R02740, EC 5.3.1.9). Catalysed by transaldolase / glucose-6-phosphate isomerase: GWK63_01300.
- alpha-D-Glucose 6-phosphate <=> D-Fructose 6-phosphate (R13199, EC 5.3.1.9). Catalysed by transaldolase / glucose-6-phosphate isomerase: GWK63_01300.
- D-Glucose 1-phosphate <=> D-Glucose 6-phosphate (R08639, EC 5.4.2.2). Catalysed by phosphoglucomutase: GWK63_08290.
- D-Glucose 6-phosphate <=> D-Glucose. ATP + D-Glucose <=> ADP + D-Glucose 6-phosphate (R00299, EC 2.7.1.2). Catalysed by glucokinase: glk (GWK63_04340).
- D-Glucono-1,5-lactone <=> D-Gluconic acid. D-Glucono-1,5-lactone + H2O <=> D-Gluconic acid (R01519, EC 3.1.1.17). Catalysed by gluconolactonase: GWK63_13940.
- D-Gluconic acid <=> 6-Phospho-D-gluconate. ATP + D-Gluconic acid <=> ADP + 6-Phospho-D-gluconate (R01737, EC 2.7.1.12). Catalysed by gluconokinase: GWK63_01335, GWK63_10610, GWK63_12030.
- D-Glucose <=> D-Glucono-1,5-lactone. D-Glucose + Ubiquinone <=> D-Glucono-1,5-lactone + Ubiquinol (R06620, EC 1.1.5.2). Catalysed by quinoprotein glucose dehydrogenase: GWK63_07380, GWK63_08640, GWK63_11750.
- D-Glucose 6-phosphate <=> D-Fructose 6-phosphate (R00771, EC 5.3.1.9). Catalysed by transaldolase / glucose-6-phosphate isomerase: GWK63_01300.
- 1D-myo-Inositol 3-phosphate <=> myo-Inositol. 1D-myo-Inositol 3-phosphate + H2O <=> myo-Inositol + Orthophosphate (R01187, EC 3.1.3.25). Catalysed by myo-inositol-1(or 4)-monophosphatase: GWK63_01395, GWK63_05325.
- myo-Inositol <=> 2,4,6/3,5-Pentahydroxycyclohexanone. myo-Inositol + NAD+ <=> 2,4,6/3,5-Pentahydroxycyclohexanone + NADH + H+ (R01183, EC 1.1.1.18). Catalysed by myo-inositol 2-dehydrogenase / D-chiro-inositol 1-dehydrogenase: iolG (GWK63_07175).
- Starch <=> D-Glucose 1-phosphate. Starch + Orthophosphate <=> Amylose + D-Glucose 1-phosphate (R02111, EC 2.4.1.1). Catalysed by 4-alpha-glucanotransferase: malQ (GWK63_06585).
- Starch <=> Maltose + Dextrin. Starch <=> Dextrin + Maltose (R02112, EC 3.2.1.1). Catalysed by maltose alpha-D-glucosyltransferase / alpha-amylase: treS (GWK63_06910).
- Maltodextrin <=> Maltose. Maltodextrin + H2O <=> Maltose (R11262, EC 3.2.1.1). Catalysed by maltose alpha-D-glucosyltransferase / alpha-amylase: treS.
- alpha,alpha-Trehalose <=> D-Glucose. alpha,alpha-Trehalose + H2O <=> 2 D-Glucose (R00010, EC 3.2.1.28). Catalysed by alpha,alpha-trehalase: treF (GWK63_00455).
- L-Homoserine <=> O-Succinyl-L-homoserine. Succinyl-CoA + L-Homoserine <=> CoA + O-Succinyl-L-homoserine (R01777, EC 2.3.1.46). Catalysed by homoserine O-acetyltransferase/O-succinyltransferase: GWK63_10165; homoserine O-succinyltransferase/O-acetyltransferase: GWK63_09600.
- Succinate <=> Succinyl-CoA. ATP + Succinate + CoA <=> ADP + Orthophosphate + Succinyl-CoA (R00405, EC 6.2.1.5). Catalysed by succinyl-CoA synthetase alpha subunit: sucD (GWK63_05260); succinyl-CoA synthetase beta subunit: sucC (GWK63_05265).
- Succinate <=> Fumarate. Quinone + Succinate <=> Hydroquinone + Fumarate (R02164, EC 1.3.5.1). Catalysed by succinate dehydrogenase flavoprotein subunit: GWK63_00800; succinate dehydrogenase iron-sulfur subunit: GWK63_00795; succinate dehydrogenase cytochrome b subunit: sdhC (GWK63_00810); succinate dehydrogenase membrane anchor subunit: sdhD (GWK63_00805).
- Succinate <=> Succinyl-CoA. Succinyl-CoA + Acetate <=> Acetyl-CoA + Succinate (R10343, EC 2.8.3.18). Catalysed by succinyl-CoA:acetate CoA-transferase: GWK63_09090.
- L-Threonine <=> 2-Oxobutanoate. L-Threonine <=> 2-Oxobutanoate + Ammonia (R00996, EC 4.3.1.19). Catalysed by threonine dehydratase: GWK63_10920.
- Fe-coproporphyrin III <=> Coproporphyrin III. Fe-coproporphyrin III + 2 H+ <=> Coproporphyrin III + Fe2+ (R11329, EC 4.99.1.9). Catalysed by protoporphyrin/coproporphyrin ferrochelatase: GWK63_00525.
- Aminofructose 6-phosphate <=> Iminoerythrose 4-phosphate. Aminofructose 6-phosphate + D-Ribose 5-phosphate <=> Iminoerythrose 4-phosphate + Sedoheptulose 7-phosphate (R06590, EC 2.2.1.1). Catalysed by transketolase: tkt, GWK63_02955.
- AMP <=> ADP. ATP + AMP <=> 2 ADP (R00127, EC 2.7.4.3). Catalysed by adenylate kinase: GWK63_11100.
- IMP <=> 1-(5'-Phosphoribosyl)-5-formamido-4-imidazolecarboxamide. IMP + H2O <=> 1-(5'-Phosphoribosyl)-5-formamido-4-imidazolecarboxamide (R01127, EC 3.5.4.10). Catalysed by phosphoribosylaminoimidazolecarboxamide formyltransferase / IMP cyclohydrolase: purH (GWK63_14545).
- IMP <=> Xanthosine 5'-phosphate. IMP + NAD+ + H2O <=> Xanthosine 5'-phosphate + NADH + H+ (R01130, EC 1.1.1.205). Catalysed by IMP dehydrogenase: guaB (GWK63_09200).
- Xanthosine 5'-phosphate <=> Xanthine. Xanthosine 5'-phosphate + Diphosphate <=> Xanthine + 5-Phospho-alpha-D-ribose 1-diphosphate (R02142, EC 2.4.2.22). Catalysed by xanthine phosphoribosyltransferase: gpt (GWK63_10060).
- L-Asparagine <=> L-Aspartate. L-Asparagine + H2O <=> L-Aspartate + Ammonia (R00485, EC 3.5.1.1). Catalysed by L-asparaginase: GWK63_11605.
- Sulfate <=> Adenylyl sulfate. ATP + Sulfate <=> Diphosphate + Adenylyl sulfate (R00529, EC 2.7.7.4). Catalysed by bifunctional enzyme CysN/CysC: cysC (GWK63_08770); sulfate adenylyltransferase subunit 2: GWK63_08765.
- N-Acetylornithine <=> L-Ornithine. N-Acetylornithine + H2O <=> Acetate + L-Ornithine (R00669, EC 3.5.1.16). Catalysed by acetylornithine deacetylase: argE (GWK63_13460).
- Ethanol <=> Acetaldehyde. Ethanol + NADP+ <=> Acetaldehyde + NADPH + H+ (R00746, EC 1.1.1.2). Catalysed by alcohol dehydrogenase (NADP+): GWK63_06860.
- Ethanol <=> Acetaldehyde. Ethanol + NAD+ <=> Acetaldehyde + NADH + H+ (R00754, EC 1.1.1.1). Catalysed by S-(hydroxymethyl)glutathione dehydrogenase / alcohol dehydrogenase: GWK63_09030; alcohol dehydrogenase, propanol-preferring: GWK63_01625, GWK63_07825, adhP (GWK63_09395).
- 5-Phosphoribosylamine <=> 5-Phospho-alpha-D-ribose 1-diphosphate. 5-Phosphoribosylamine + Diphosphate + L-Glutamate <=> L-Glutamine + 5-Phospho-alpha-D-ribose 1-diphosphate + H2O (R01072, EC 2.4.2.14). Catalysed by amidophosphoribosyltransferase: GWK63_01075.
- L-Leucine <=> 4-Methyl-2-oxopentanoate. L-Leucine + 2-Oxoglutarate <=> 4-Methyl-2-oxopentanoate + L-Glutamate (R01090, EC 2.6.1.42). Catalysed by branched-chain amino acid aminotransferase: GWK63_00975, GWK63_14550.
- alpha-D-Glucose <=> beta-D-Glucose (R01602, EC 5.1.3.3). Catalysed by aldose 1-epimerase: GWK63_03725.
- beta-D-Glucose <=> beta-D-Glucose 6-phosphate. ATP + beta-D-Glucose <=> ADP + beta-D-Glucose 6-phosphate (R01600, EC 2.7.1.2). Catalysed by glucokinase: glk.
- Apo-[acyl-carrier protein] <=> Acyl-carrier protein. CoA + Apo-[acyl-carrier protein] <=> Adenosine 3',5'-bisphosphate + Acyl-carrier protein (R01625, EC 2.7.8.7). Catalysed by holo-[acyl-carrier protein] synthase: GWK63_03500.
- alpha-D-Glucose <=> alpha-D-Glucose 6-phosphate. ATP + alpha-D-Glucose <=> ADP + alpha-D-Glucose 6-phosphate (R01786, EC 2.7.1.2). Catalysed by glucokinase: glk.
- N-Acetylornithine <=> N-Acetyl-L-glutamate 5-semialdehyde. N-Acetylornithine + 2-Oxoglutarate <=> N-Acetyl-L-glutamate 5-semialdehyde + L-Glutamate (R02283, EC 2.6.1.11). Catalysed by acetylornithine/N-succinyldiaminopimelate aminotransferase: GWK63_12260.
- Prunasin <=> Mandelonitrile. Prunasin + H2O <=> Mandelonitrile + D-Glucose (R02558, EC 3.2.1.21). Catalysed by beta-glucosidase: GWK63_02550, GWK63_03190, GWK63_14005.
- Prunasin <=> Amygdalin. Prunasin + D-Glucose <=> Amygdalin + H2O (R02985, EC 3.2.1.21). Catalysed by beta-glucosidase: GWK63_02550, GWK63_03190, GWK63_14005.
- 5-Phosphoribosylamine <=> 5'-Phosphoribosylglycinamide. ATP + 5-Phosphoribosylamine + Glycine <=> ADP + Orthophosphate + 5'-Phosphoribosylglycinamide (R04144, EC 6.3.4.13). Catalysed by phosphoribosylamine---glycine ligase: purD (GWK63_01040).
- 5'-Phosphoribosylglycinamide <=> 5'-Phosphoribosyl-N-formylglycinamide. 10-Formyltetrahydrofolate + 5'-Phosphoribosylglycinamide <=> Tetrahydrofolate + 5'-Phosphoribosyl-N-formylglycinamide (R04325, EC 2.1.2.2). Catalysed by phosphoribosylglycinamide formyltransferase 1: GWK63_04065.
- 5'-Phosphoribosyl-N-formylglycinamide <=> 2-(Formamido)-N1-(5'-phosphoribosyl)acetamidine. ATP + 5'-Phosphoribosyl-N-formylglycinamide + L-Glutamine + H2O <=> ADP + Orthophosphate + 2-(Formamido)-N1-(5'-phosphoribosyl)acetamidine + L-Glutamate (R04463, EC 6.3.5.3). Catalysed by phosphoribosylformylglycinamidine synthase subunit PurS: purS (GWK63_09460); phosphoribosylformylglycinamidine synthase subunit PurQ / glutaminase: purQ; phosphoribosylformylglycinamidine synthase subunit PurL: purL (GWK63_09445).
- 2-(Formamido)-N1-(5'-phosphoribosyl)acetamidine <=> Aminoimidazole ribotide. ATP + 2-(Formamido)-N1-(5'-phosphoribosyl)acetamidine <=> ADP + Orthophosphate + Aminoimidazole ribotide (R04208, EC 6.3.3.1). Catalysed by phosphoribosylformylglycinamidine cyclo-ligase: GWK63_04070.
- Aminoimidazole ribotide <=> 5-Carboxyamino-1-(5-phospho-D-ribosyl)imidazole. ATP + Aminoimidazole ribotide + HCO3- <=> ADP + Orthophosphate + 5-Carboxyamino-1-(5-phospho-D-ribosyl)imidazole (R07404, EC 6.3.4.18). Catalysed by 5-(carboxyamino)imidazole ribonucleotide synthase: GWK63_04200.
- 5-Carboxyamino-1-(5-phospho-D-ribosyl)imidazole <=> 1-(5-Phospho-D-ribosyl)-5-amino-4-imidazolecarboxylate (R07405, EC 5.4.99.18). Catalysed by 5-(carboxyamino)imidazole ribonucleotide mutase: purE (GWK63_04205).
- 1-(5-Phospho-D-ribosyl)-5-amino-4-imidazolecarboxylate <=> 1-(5'-Phosphoribosyl)-5-amino-4-(N-succinocarboxamide)-imidazole. ATP + 1-(5-Phospho-D-ribosyl)-5-amino-4-imidazolecarboxylate + L-Aspartate <=> ADP + Orthophosphate + 1-(5'-Phosphoribosyl)-5-amino-4-(N-succinocarboxamide)-imidazole (R04591, EC 6.3.2.6). Catalysed by phosphoribosylaminoimidazole-succinocarboxamide synthase: GWK63_09465.
- 1-(5'-Phosphoribosyl)-5-amino-4-(N-succinocarboxamide)-imidazole <=> 1-(5'-Phosphoribosyl)-5-amino-4-imidazolecarboxamide. 1-(5'-Phosphoribosyl)-5-amino-4-(N-succinocarboxamide)-imidazole <=> Fumarate + 1-(5'-Phosphoribosyl)-5-amino-4-imidazolecarboxamide (R04559, EC 4.3.2.2). Catalysed by adenylosuccinate lyase: GWK63_09475.
- 1-(5'-Phosphoribosyl)-5-amino-4-imidazolecarboxamide <=> 1-(5'-Phosphoribosyl)-5-formamido-4-imidazolecarboxamide. 10-Formyltetrahydrofolate + 1-(5'-Phosphoribosyl)-5-amino-4-imidazolecarboxamide <=> Tetrahydrofolate + 1-(5'-Phosphoribosyl)-5-formamido-4-imidazolecarboxamide (R04560, EC 2.1.2.3). Catalysed by phosphoribosylaminoimidazolecarboxamide formyltransferase / IMP cyclohydrolase: purH.
- 2-Octaprenyl-6-methoxy-1,4-benzoquinone <=> 2-Octaprenyl-3-methyl-6-methoxy-1,4-benzoquinone. 2-Octaprenyl-6-methoxy-1,4-benzoquinone + S-Adenosyl-L-methionine <=> 2-Octaprenyl-3-methyl-6-methoxy-1,4-benzoquinone + S-Adenosyl-L-homocysteine (R04990). Catalysed by demethylmenaquinone methyltransferase / 2-methoxy-6-polyprenyl-1,4-benzoquinol methylase: GWK63_05085.
- 2-Octaprenyl-3-methyl-5-hydroxy-6-methoxy-1,4-benzoquinone <=> Ubiquinone-8. 2-Octaprenyl-3-methyl-5-hydroxy-6-methoxy-1,4-benzoquinone + S-Adenosyl-L-methionine <=> Ubiquinone-8 + S-Adenosyl-L-homocysteine (R05614, EC 2.1.1.64). Catalysed by 2-polyprenyl-6-hydroxyphenyl methylase / 3-demethylubiquinone-9 3-methyltransferase: ubiG.
- Diplopterol <=> Squalene. Squalene + H2O <=> Diplopterol (R07323, EC 4.2.1.129). Catalysed by squalene-hopene/tetraprenyl-beta-curcumene cyclase: shc (GWK63_07055).
- Ethanol <=> Acetaldehyde. Ethanol + Ubiquinone <=> Acetaldehyde + Ubiquinol (R09479, EC 1.1.5.5). Catalysed by alcohol dehydrogenase (quinone), dehydrogenase subunit: GWK63_03950; alcohol dehydrogenase (quinone), cytochrome c subunit: GWK63_03945, GWK63_11530.
- UDP-glucose <=> D-Glucose 1-phosphate. UTP + D-Glucose 1-phosphate <=> Diphosphate + UDP-glucose (R00289, EC 2.7.7.9). Catalysed by UTP--glucose-1-phosphate uridylyltransferase: galU (GWK63_08470).
- D-Fructose <=> D-Fructose 6-phosphate. ATP + D-Fructose <=> ADP + D-Fructose 6-phosphate (R00760, EC 2.7.1.4). Catalysed by fructokinase: GWK63_08965.
- Sucrose <=> D-Fructose. Sucrose + H2O <=> D-Fructose + D-Glucose (R00801, EC 3.2.1.26). Catalysed by beta-fructofuranosidase: GWK63_08350.
- UDP-glucose <=> alpha,alpha'-Trehalose 6-phosphate. UDP-glucose + alpha-D-Glucose 6-phosphate <=> UDP + alpha,alpha'-Trehalose 6-phosphate (R02737, EC 2.4.1.15). Catalysed by trehalose 6-phosphate synthase: GWK63_01670, GWK63_04265.
- alpha,alpha'-Trehalose 6-phosphate <=> alpha,alpha-Trehalose. alpha,alpha'-Trehalose 6-phosphate + H2O <=> alpha,alpha-Trehalose + Orthophosphate (R02778, EC 3.1.3.12). Catalysed by trehalose 6-phosphate phosphatase: otsB (GWK63_01665).
- Prephytoene diphosphate <=> all-trans-Phytoene + Diphosphate (R07270, EC 2.5.1.32). Catalysed by 15-cis-phytoene synthase: GWK63_03455.
- Enzyme N6-(dihydrolipoyl)lysine + NAD+ <=> Enzyme N6-(lipoyl)lysine + NADH + H+ (R07618, EC 1.8.1.4). Catalysed by dihydrolipoyl dehydrogenase: GWK63_00860, lpdA.

Other genes on the map
- GWK63_11635: pyruvate, phosphate dikinase [K01006; EC 2.7.9.1]
- GWK63_12920: alpha-keto acid decarboxylase family protein [K01568; EC 4.1.1.1]
- plsX (GWK63_10435): phosphate acyltransferase PlsX [K03621; EC 2.3.1.274]

Modules complete in this genome
- Valine/isoleucine biosynthesis, pyruvate => valine / 2-oxobutanoate => isoleucine (M00019)
- Cysteine biosynthesis, serine => cysteine (M00021)
- Shikimate pathway, phosphoenolpyruvate + erythrose-4P => chorismate (M00022)
- Tryptophan biosynthesis, chorismate => tryptophan (M00023)
- Histidine biosynthesis, PRPP => histidine (M00026)
- Threonine biosynthesis, aspartate => homoserine => threonine (M00018)
- Leucine biosynthesis, 2-oxoisovalerate => 2-oxoisocaproate (M00432)
- dTDP-L-Rha biosynthesis, Glc-1P => dTDP-L-Rha (M00793)

Related pathways
- Glycolysis / Gluconeogenesis; Citrate cycle (TCA cycle); Pentose phosphate pathway; Ascorbate and aldarate metabolism; Ubiquinone and other terpenoid-quinone biosynthesis; Arginine biosynthesis; Purine metabolism; Alanine, aspartate and glutamate metabolism; Glycine, serine and threonine metabolism; Monobactam biosynthesis; Cysteine and methionine metabolism; Valine, leucine and isoleucine degradation; Valine, leucine and isoleucine biosynthesis; Lysine biosynthesis; Carbapenem biosynthesis; Histidine metabolism; Tryptophan metabolism; Phenylalanine, tyrosine and tryptophan biosynthesis; Novobiocin biosynthesis; Cyanoamino acid metabolism; Starch and sucrose metabolism; Streptomycin biosynthesis; Polyketide sugar unit biosynthesis; Acarbose and validamycin biosynthesis; Glycerophospholipid metabolism; Glyoxylate and dicarboxylate metabolism; Butanoate metabolism; Riboflavin metabolism; Pantothenate and CoA biosynthesis; Porphyrin metabolism; Terpenoid backbone biosynthesis; Carotenoid biosynthesis; Sesquiterpenoid and triterpenoid biosynthesis; Biosynthesis of various plant secondary metabolites; Biosynthesis of siderophore group nonribosomal peptides
